FNEF8-bin_6_1_model_KBase_model (celawson87/reverseEcology): Vitamin B6 metabolism
Organism: an organism or community that the file does not name
11 reactions and 7 genes.
The model file names no subsystems; reactions are grouped by the subsystem or pathway that their identifiers have in BiGG, VMH, KEGG or MetaCyc, so a group may be only a fragment of its pathway.

1. D-erythrose 4-phosphate:NAD+ oxidoreductase (rxn01331_c0), EC 1.2.1.72
   H2O + NAD + D-Erythrose4-phosphate → NADH + 2 H+ + 4-Phosphoerythronate  (cytosol_0)
   Genes: FNEF8-bin_6.genome.CDS.4585

2. NAD-dependent threonine 4-phosphate dehydrogenase (rxn03951_c0), EC 1.1.1.262
   NAD + 4-(Phosphonooxy)-threonine ⇌ NADH + H+ + 2-Amino-3-oxo-4-phosphonooxybutyrate  (cytosol_0)
   Genes: ((FNEF8-bin_6.genome.CDS.400)) or ((FNEF8-bin_6.genome.CDS.400))

3. rxn05116 (rxn05116_c0)
   H+ + 2-Amino-3-oxo-4-phosphonooxybutyrate → CO2 + 3-Amino-2-oxopropyl phosphate  (cytosol_0)
   Genes: FNEF8-bin_6.genome.CDS.400

4. pyridoxine 5'-phosphate synthase (rxn04070_c0), EC 2.6.99.2
   1-deoxy-D-xylulose5-phosphate + 3-Amino-2-oxopropyl phosphate → 2 H2O + Phosphate + H+ + Pyridoxine phosphate  (cytosol_0)
   Genes: FNEF8-bin_6.genome.CDS.3889

5. ATP pyridoxine 5 phosphotransferase (rxn01396_c0), EC 2.7.1.-, 2.7.1.35
   ATP + Pyridoxol ⇌ ADP + H+ + Pyridoxine phosphate  (cytosol_0)
   Genes: FNEF8-bin_6.genome.CDS.3302

6. Pyridoxine 5-phosphate:oxygen oxidoreductase (deaminating) (rxn00209_c0), EC 1.4.3.5
   O2 + Pyridoxine phosphate → Pyridoxal phosphate + H2O2  (cytosol_0)
   Genes: FNEF8-bin_6.genome.CDS.4020

7. ATP:pyridoxal 5'-phosphotransferase (rxn00124_c0), EC 2.7.1.35
   ATP + Pyridoxal ⇌ ADP + Pyridoxal phosphate + H+  (cytosol_0)
   Genes: FNEF8-bin_6.genome.CDS.3302

8. O-Phospho-4-hydroxy-L-threonine phospho-lyase (adding water) (rxn03446_c0), EC 4.2.3.1
   H2O + 4-(Phosphonooxy)-threonine → Phosphate + 4-Hydroxy-L-threonine  (cytosol_0)
   Genes: FNEF8-bin_6.genome.CDS.3857

9. ATP:pyridoxal 5'-phosphotransferase (rxn01807_c0), EC 2.7.1.35
   ATP + PM ⇌ ADP + H+ + Pyridoxamine phosphate  (cytosol_0)
   Genes: FNEF8-bin_6.genome.CDS.3302

10. Pyridoxamine-5'-phosphate:oxygen oxidoreductase (deaminating) (rxn00208_c0), EC 1.4.3.5
   H2O + O2 + Pyridoxamine phosphate → NH3 + Pyridoxal phosphate + H2O2  (cytosol_0)
   Genes: FNEF8-bin_6.genome.CDS.4020

11. O-Phospho-4-hydroxy-L-threonine:2-oxoglutarate aminotransferase (rxn03445_c0), EC 2.6.1.52
   2-Oxoglutarate + 4-(Phosphonooxy)-threonine ⇌ L-Glutamate + 2-Oxo-3-hydroxy-4-phosphobutanoate  (cytosol_0)
   Genes: FNEF8-bin_6.genome.CDS.3154